# Cardiolipin Biosynthesis CL(i-15:0/i-17:0/19:0/21:0) (PW550071)

Organism: Mus musculus
Category: Metabolic
Propagated by homology from PW477774

## Reactions among these elements
1. Dihydroxyacetone phosphate + NADH => Glycerol 3-phosphate + NAD; catalysed by Glycerol-3-phosphate dehydrogenase [NAD(+)], cytoplasmic (Gpd1)
2. Isopentadecanoyl-CoA + Glycerol 3-phosphate => Coenzyme A + LysoPA(i-15:0/0:0); catalysed by Glycerol-3-phosphate acyltransferase

## Proteins
Glycerol-3-phosphate dehydrogenase [NAD(+)], cytoplasmic (Gpd1, P13707); Glycerol-3-phosphate dehydrogenase [NAD(+)], cytoplasmic (Gpd1, Q5DTS5); 1-Acyl-sn-glycerol-3-phosphate acyltransferase epsilon (Agpat5, Q9D1E8); 1-acyl-sn-glycerol-3-phosphate acyltransferase epsilon (Agpat5, Q8CGN6); Phosphatidate cytidylyltransferase 2 (Cds2, Q99L43); Phosphatidate cytidylyltransferase 2 (Cds2, Q6NSU1); CDP-diacylglycerol--glycerol-3-phosphate 3-phosphatidyltransferase, mitochondrial (Pgs1, Q8BHF7); CDP-diacylglycerol--glycerol-3-phosphate 3-phosphatidyltransferase, mitochondrial (Pgs1, Q8R4R7); Phosphatidylglycerophosphatase and protein-tyrosine phosphatase 1 (Ptpmt1, Q66GT5); Phosphatidylglycerophosphatase and protein-tyrosine phosphatase 1 (Ptpmt1, Q9D622); Glycerol-3-phosphate acyltransferase; Cardiolipin synthase

## Genes in the diagram
Gpam, Crls1

## Metabolites
CDP-DG(i-15:0/i-17:0); Coenzyme A; Cytidine monophosphate; Cytidine triphosphate; Dihydroxyacetone phosphate; Glycerol 3-phosphate; Hydrogen Ion; Isoheptadecanoyl-CoA; Isopentadecanoyl-CoA; LysoPA(i-15:0/0:0); NAD; NADH; PA(i-15:0/i-17:0); PG(16:0/16:0); Phosphate; Pyrophosphate; Water

## Description
Cardiolipin (CL) is an important component of the inner mitochondrial membrane where it constitutes about 20% of the total lipid composition. It is essential for the optimal function of numerous enzymes that are involved in mitochondrial energy metabolism (Wikipedia). Cardiolipin biosynthesis occurs mainly in the mitochondria, but there also exists an alternative synthesis route for CDP-diacylglycerol that takes place in the endoplasmic reticulum. This second route may supplement this pathway. All membrane-localized enzymes are coloured dark green in the image. First, dihydroxyacetone phosphate (or glycerone phosphate) from glycolysis is used by the cytosolic enzyme glycerol-3-phosphate dehydrogenase [NAD(+)] to synthesize sn-glycerol 3-phosphate. Second, the mitochondrial outer membrane enzyme glycerol-3-phosphate acyltransferase esterifies an acyl-group to the sn-1 position of sn-glycerol 3-phosphate to form 1-acyl-sn-glycerol 3-phosphate (lysophosphatidic acid or LPA). Third, the enzyme 1-acyl-sn-glycerol-3-phosphate acyltransferase converts LPA into phosphatidic acid (PA or 1,2-diacyl-sn-glycerol 3-phosphate) by esterifying an acyl-group to the sn-2 position of the glycerol backbone. PA is then transferred to the inner mitochondrial membrane to continue cardiolipin synthesis. Fourth, magnesium-dependent phosphatidate cytidylyltransferase catalyzes the conversion of PA into CDP-diacylglycerol. Fifth, CDP-diacylglycerol--glycerol-3-phosphate 3-phosphatidyltransferase synthesizes phosphatidylglycerophosphate (PGP). Sixth, phosphatidylglycerophosphatase and protein-tyrosine phosphatase dephosphorylates PGP to form phosphatidylglycerol (PG). Last, cardiolipin synthase catalyzes the synthesis of cardiolipin by transferring a phosphatidyl group from a second CDP-diacylglycerol to PG. It requires a divalent metal cation cofactor.